KBase model GCF_000829035.1: Alanine, aspartate and glutamate metabolism
Organism: Lacticaseibacillus paracasei subsp. paracasei
11 reactions and 13 genes.
The model file names no subsystems; reactions are grouped by the subsystem or pathway that their identifiers have in BiGG, VMH, KEGG or MetaCyc, so a group may be only a fragment of its pathway.

1. Succinate-semialdehyde:NAD+ oxidoreductase (rxn00508_c0), EC 1.2.1.16, 1.2.1.24
   H2O + NAD + 4-Oxobutanoate => NADH + Succinate + 2 H+  (cytosol)
   Genes: LBPC_RS11405
   KEGG R00713

2. L-Alanine:NAD+ oxidoreductase (deaminating) (rxn00278_c0), EC 1.4.1.1
   H2O + NAD + L-Alanine <=> NADH + NH3 + Pyruvate + H+  (cytosol)
   Genes: LBPC_RS10925
   KEGG R00396

3. L-Asparagine amidohydrolase (rxn00342_c0), EC 3.5.1.1, 3.5.1.38
   H2O + L-Asparagine <=> NH3 + L-Aspartate  (cytosol)
   Genes: LBPC_RS11280
   KEGG R00485

4. L-Aspartate:2-oxoglutarate aminotransferase (rxn00260_c0), EC 2.6.1.1
   2-Oxoglutarate + L-Aspartate <=> L-Glutamate + Oxaloacetate  (cytosol)
   Genes: LBPC_RS07330 and LBPC_RS01495
   KEGG R00355

5. L-glutamine:D-fructose-6-phosphate isomerase (deaminating) (rxn00555_c0), EC 2.6.1.16
   L-Glutamine + D-fructose-6-phosphate <=> L-Glutamate + D-Glucosamine phosphate  (cytosol)
   Genes: LBPC_RS05090
   KEGG R00768

6. L-Glutamate:ammonia ligase (ADP-forming) (rxn00187_c0), EC 6.3.1.2
   ATP + NH3 + L-Glutamate => ADP + Phosphate + L-Glutamine + H+  (cytosol)
   Genes: LBPC_RS08145
   KEGG R00253

7. L-Glutamate:NADP+ oxidoreductase (transaminating) (rxn00085_c0), EC 1.4.1.13
   NADP + 2 L-Glutamate <=> NADPH + 2-Oxoglutarate + L-Glutamine + H+  (cytosol)
   Genes: LBPC_RS12975 and LBPC_RS12970
   KEGG R00114

8. L-Glutamate:NADP+ oxidoreductase (deaminating) (rxn00184_c0), EC 1.4.1.3, 1.4.1.4
   H2O + NADP + L-Glutamate <=> NADPH + NH3 + 2-Oxoglutarate + H+  (cytosol)
   Genes: LBPC_RS02825
   KEGG R00248

9. L-Citrulline:L-aspartate ligase (AMP-forming) (rxn01434_c0), EC 6.3.4.5
   ATP + L-Aspartate + Citrulline <=> PPi + AMP + 2 H+ + L-Argininosuccinate  (cytosol)
   Genes: LBPC_RS14230
   KEGG R01954

10. 2-(Nomega-L-arginino)succinate arginine-lyase (fumarate-forming) (rxn00802_c0), EC 4.3.2.1
   L-Argininosuccinate <=> L-Arginine + Fumarate  (cytosol)
   Genes: LBPC_RS14235
   KEGG R01086

11. L-Aspartate ammonia-lyase (rxn00347_c0), EC 3.5.1.38, 4.3.1.1
   L-Aspartate <=> NH3 + Fumarate  (cytosol)
   Genes: LBPC_RS14470
   KEGG R00490